One subsystem of P3_E8 (Mvgnu/glyclact), a genome-scale metabolic model of an organism or community that the file does not name: 55 reactions and 17 genes.
The model file names no subsystems; reactions are grouped by the subsystem or pathway that their identifiers have in BiGG, VMH, KEGG or MetaCyc, so a group may be only a fragment of its pathway.

- FAD + Stearoyl-CoA (n-C18:0CoA) <=> FADH2 + Trans-Octadec-2-enoyl-CoA in the cytosol. Acyl-CoA dehydrogenase (octadecanoyl-CoA), encoded by PINHENFL_02576.
- Octadecenoyl-CoA (n-C18:1CoA) <=> Trans-Octadec-2-enoyl-CoA in the cytosol. 3-cis-2-trans-enoyl-CoA isomerase (EC 5.3.3.8), encoded by PINHENFL_02083 or PINHENFL_03573.
- (S)-3-Hydroxyoctadecanoyl-CoA <=> H2O + Trans-Octadec-2-enoyl-CoA in the cytosol. 3-hydroxyacyl-CoA dehydratase (3-hydroxyoctadecanoyl-CoA) (EC 4.2.1.134, 4.2.1.17), encoded by PINHENFL_02036 or PINHENFL_02083 or PINHENFL_03573.
- Tetradecenoyl-CoA (n-C14:1CoA) <=> Trans-Tetradec-2-enoyl-CoA in the cytosol. 3-cis-2-trans-enoyl-CoA isomerase (EC 5.3.3.8), encoded by PINHENFL_02083 or PINHENFL_03573.
- FAD + Tetradecanoyl-CoA (n-C14:0CoA) <=> FADH2 + Trans-Tetradec-2-enoyl-CoA in the cytosol. Acyl-CoA dehydrogenase (tetradecanoyl-CoA) (EC 1.3.3.6, 1.3.8.7, 1.3.8.8, 1.3.8.9, 1.3.99.-, 1.3.99.3), encoded by PINHENFL_02576.
- (S)-3-Hydroxytetradecanoyl-CoA <=> H2O + Trans-Tetradec-2-enoyl-CoA in the cytosol. 3-hydroxyacyl-CoA dehydratase (3-hydroxytetradecanoyl-CoA) (EC 4.2.1.17, 4.2.1.74), encoded by PINHENFL_02036 or PINHENFL_02083 or PINHENFL_03573.
- Hexadecenoyl-CoA (n-C16:1CoA) <=> Trans-Hexadec-2-enoyl-CoA in the cytosol. 3-cis-2-trans-enoyl-CoA isomerase (EC 5.3.3.8), encoded by PINHENFL_02083 or PINHENFL_03573.
- FAD + Palmitoyl-CoA (n-C16:0CoA) <=> FADH2 + Trans-Hexadec-2-enoyl-CoA in the cytosol. Acyl-CoA dehydrogenase (hexadecanoyl-CoA) (EC 1.3.3.6, 1.3.8.7, 1.3.8.8, 1.3.8.9, 1.3.99.-, 1.3.99.3), encoded by PINHENFL_02576.
- (S)-3-Hydroxyhexadecanoyl-CoA <=> H2O + Trans-Hexadec-2-enoyl-CoA in the cytosol. 3-hydroxyacyl-CoA dehydratase (3-hydroxyhexadecanoyl-CoA) (EC 4.2.1.17, 4.2.1.74), encoded by PINHENFL_02036 or PINHENFL_02083 or PINHENFL_03573.
- 3-Hydroxypentoyl-CoA <=> H2O + Pent-2-enoyl-CoA in the cytosol. 3-hydroxyacyl-CoA dehydratase (3-hydroxypentanoyl-CoA), encoded by PINHENFL_03573.
- 3-Oxododecanoyl-CoA + CoA => Acetyl-CoA + Decanoyl-CoA (n-C10:0CoA) in the cytosol. 3-ketoacyl-CoA thiolase, encoded by PINHENFL_02037 or PINHENFL_02084.
- 2 Acetyl-CoA <=> Acetoacetyl-CoA + CoA in the cytosol. Acetyl-CoA C-acetyltransferase (EC 2.3.1.9), encoded by PINHENFL_00169 or PINHENFL_02037 or PINHENFL_02084.
- Acetoacetyl-CoA + H+ + NADH <=> (S)-3-Hydroxybutanoyl-CoA + NAD+ in the cytosol. 3-hydroxyacyl-CoA dehydrogenase (acetoacetyl-CoA) (EC 1.1.1.35), encoded by PINHENFL_02036 or PINHENFL_02083.
- (S)-3-Hydroxybutanoyl-CoA <=> Crotonoyl-CoA + H2O in the cytosol. 3-hydroxyacyl-CoA dehydratase (3-hydroxybutanoyl-CoA) (EC 4.2.1.150, 4.2.1.17, 4.2.1.55), encoded by PINHENFL_02036 or PINHENFL_02083 or PINHENFL_03573.
- Crotonoyl-CoA + FADH2 => Butanoyl-CoA + FAD in the cytosol. Acyl-CoA dehydrogenase (butanoyl-CoA), encoded by PINHENFL_01282.
- Acetyl-CoA + Butanoyl-CoA <=> 3-Oxohexanoyl-CoA + CoA in the cytosol. Acetyl-CoA C-acyltransferase (butanoyl-CoA) (r) (EC 2.3.1.16, 2.3.1.9), encoded by PINHENFL_02037 or PINHENFL_02084.
- 3-Oxohexanoyl-CoA + CoA => Acetyl-CoA + Butanoyl-CoA in the cytosol. 3-ketoacyl-CoA thiolase, encoded by PINHENFL_02037 or PINHENFL_02084.
- Acetyl-CoA + Hexanoyl-CoA (n-C6:0CoA) <=> 3-Oxooctanoyl-CoA + CoA in the cytosol. Acetyl-CoA C-acyltransferase (hexanoyl-CoA) (r) (EC 2.3.1.9), encoded by PINHENFL_02037 or PINHENFL_02084.
- 3-Oxooctanoyl-CoA + CoA => Acetyl-CoA + Hexanoyl-CoA (n-C6:0CoA) in the cytosol. 3-ketoacyl-CoA thiolase, encoded by PINHENFL_02037 or PINHENFL_02084.
- Acetyl-CoA + Octanoyl-CoA (n-C8:0CoA) <=> 3-Oxodecanoyl-CoA + CoA in the cytosol. Acetyl-CoA C-acyltransferase (octanoyl-CoA) (r) (EC 2.3.1.16, 2.3.1.9), encoded by PINHENFL_02037 or PINHENFL_02084.
- 3-Oxodecanoyl-CoA + CoA => Acetyl-CoA + Octanoyl-CoA (n-C8:0CoA) in the cytosol. 3-ketoacyl-CoA thiolase, encoded by PINHENFL_02037 or PINHENFL_02084.
- Acetyl-CoA + Decanoyl-CoA (n-C10:0CoA) <=> 3-Oxododecanoyl-CoA + CoA in the cytosol. Acetyl-CoA C-acyltransferase (decanoyl-CoA) (r) (EC 2.3.1.9), encoded by PINHENFL_02037 or PINHENFL_02084.
- 3-Oxododecanoyl-CoA + H+ + NADH <=> (S)-3-Hydroxydodecanoyl-CoA + NAD+ in the cytosol. 3-hydroxyacyl-CoA dehydrogenase (3-oxododecanoyl-CoA) (EC 1.1.1.211, 1.1.1.35), encoded by PINHENFL_02036 or PINHENFL_02083.
- (S)-3-Hydroxydodecanoyl-CoA <=> Trans-Dodec-2-enoyl-CoA + H2O in the cytosol. 3-hydroxyacyl-CoA dehydratase (3-hydroxydodecanoyl-CoA) (EC 4.2.1.17, 4.2.1.74), encoded by PINHENFL_02036 or PINHENFL_02083 or PINHENFL_03573.
- Dodecanoyl-CoA (n-C12:0CoA) + FAD <=> Trans-Dodec-2-enoyl-CoA + FADH2 in the cytosol. Acyl-CoA dehydrogenase (dodecanoyl-CoA) (EC 1.3.3.6, 1.3.8.7, 1.3.8.8, 1.3.99.-, 1.3.99.3), encoded by PINHENFL_02576.
- (S)-3-Hydroxydodecanoyl-CoA + NAD+ => 3-Oxododecanoyl-CoA + H+ + NADH in the cytosol. 3-hydroxyacyl-CoA dehydrogenase (3-oxododecanoyl-CoA) (EC 1.1.1.211, 1.1.1.35), encoded by PINHENFL_02036 or PINHENFL_02083.
- Acetyl-CoA + Dodecanoyl-CoA (n-C12:0CoA) <=> 3-Oxotetradecanoyl-CoA + CoA in the cytosol. Acetyl-CoA C-acyltransferase (dodecanoyl-CoA) (r) (EC 2.3.1.16, 2.3.1.9), encoded by PINHENFL_02037 or PINHENFL_02084.
- 3-Oxotetradecanoyl-CoA + CoA => Acetyl-CoA + Dodecanoyl-CoA (n-C12:0CoA) in the cytosol. 3-ketoacyl-CoA thiolase, encoded by PINHENFL_02037 or PINHENFL_02084.
- Acetyl-CoA + Tetradecanoyl-CoA (n-C14:0CoA) <=> 3-Oxohexadecanoyl-CoA + CoA in the cytosol. Acetyl-CoA C-acyltransferase (tetradecanoyl-CoA) (r) (EC 2.3.1.155, 2.3.1.16, 2.3.1.9), encoded by PINHENFL_02037 or PINHENFL_02084.
- 3-Oxohexadecanoyl-CoA + CoA => Acetyl-CoA + Tetradecanoyl-CoA (n-C14:0CoA) in the cytosol. 3-ketoacyl-CoA thiolase, encoded by PINHENFL_02037 or PINHENFL_02084.
- 3-Oxooctadecanoyl-CoA + CoA <=> Acetyl-CoA + Palmitoyl-CoA (n-C16:0CoA) in the cytosol. Acetyl-CoA acyltransferase (hexadecanoyl-CoA), (r), encoded by PINHENFL_02037 or PINHENFL_02084.
- Acetyl-CoA + ATP + Bicarbonate => ADP + H+ + Malonyl CoA + Phosphate in the cytosol. Acetyl-CoA carboxylase (EC 6.4.1.2), encoded by (PINHENFL_02523 and PINHENFL_04881 and PINHENFL_04882) or (PINHENFL_02015 and PINHENFL_02523 and PINHENFL_04881 and PINHENFL_04882).
- Acyl carrier protein + Malonyl CoA <=> CoA + Malonyl-[acyl-carrier protein] in the cytosol. Malonyl-CoA-ACP transacylase (EC 2.3.1.-, 2.3.1.0, 2.3.1.39, 2.3.1.85, 2.3.1.86), encoded by PINHENFL_00638 or PINHENFL_00951 or PINHENFL_01016 or (PINHENFL_01014 and PINHENFL_01016).
- Acetyl-CoA + Oxalate <=> Acetate + Oxalyl-CoA in the cytosol. Acetyl-CoA:oxalate CoA-transferase, encoded by PINHENFL_01082.
- 3-Oxohexadecanoyl-CoA + H+ + NADH <=> (S)-3-Hydroxyhexadecanoyl-CoA + NAD+ in the cytosol. 3-hydroxyacyl-CoA dehydrogenase (3-oxohexadecanoyl-CoA) (EC 1.1.1.211, 1.1.1.35), encoded by PINHENFL_02036 or PINHENFL_02083.
- (S)-3-Hydroxyhexadecanoyl-CoA + NAD+ => 3-Oxohexadecanoyl-CoA + H+ + NADH in the cytosol. 3-hydroxyacyl-CoA dehydrogenase (3-oxohexadecanoyl-CoA) (EC 1.1.1.211, 1.1.1.35), encoded by PINHENFL_02036 or PINHENFL_02083.
- 3-Oxotetradecanoyl-CoA + H+ + NADH <=> (S)-3-Hydroxytetradecanoyl-CoA + NAD+ in the cytosol. 3-hydroxyacyl-CoA dehydrogenase (3-oxotetradecanoyl-CoA) (EC 1.1.1.211, 1.1.1.35), encoded by PINHENFL_02036 or PINHENFL_02083.
- (S)-3-Hydroxytetradecanoyl-CoA + NAD+ => 3-Oxotetradecanoyl-CoA + H+ + NADH in the cytosol. 3-hydroxyacyl-CoA dehydrogenase (3-oxotetradecanoyl-CoA) (EC 1.1.1.211, 1.1.1.35), encoded by PINHENFL_02036 or PINHENFL_02083.
- FAD + Octanoyl-CoA (n-C8:0CoA) <=> FADH2 + Trans-Oct-2-enoyl-CoA in the cytosol. Acyl-CoA dehydrogenase (octanoyl-CoA) (EC 1.3.3.6, 1.3.8.7, 1.3.8.8, 1.3.99.-, 1.3.99.3), encoded by PINHENFL_02576.
- (S)-3-Hydroxyoctanoyl-CoA <=> H2O + Trans-Oct-2-enoyl-CoA in the cytosol. 3-hydroxyacyl-CoA dehydratase (3-hydroxyoctanoyl-CoA) (EC 4.2.1.17, 4.2.1.74), encoded by PINHENFL_02036 or PINHENFL_02083 or PINHENFL_03573.
- 3-Oxodecanoyl-CoA + H+ + NADH <=> (S)-3-Hydroxydecanoyl-CoA + NAD+ in the cytosol. 3-hydroxyacyl-CoA dehydrogenase (3-oxodecanoyl-CoA) (EC 1.1.1.211, 1.1.1.35), encoded by PINHENFL_02036 or PINHENFL_02083.
- (S)-3-Hydroxydecanoyl-CoA <=> Trans-Dec-2-enoyl-CoA + H2O in the cytosol. 3-hydroxyacyl-CoA dehydratase (3-hydroxydecanoyl-CoA) (EC 4.2.1.17, 4.2.1.74), encoded by PINHENFL_02036 or PINHENFL_02083 or PINHENFL_03573.
- Decanoyl-CoA (n-C10:0CoA) + FAD <=> Trans-Dec-2-enoyl-CoA + FADH2 in the cytosol. Acyl-CoA dehydrogenase (decanoyl-CoA) (EC 1.3.99.3), encoded by PINHENFL_02576.
- (S)-3-Hydroxydecanoyl-CoA + NAD+ => 3-Oxodecanoyl-CoA + H+ + NADH in the cytosol. 3-hydroxyacyl-CoA dehydrogenase (3-oxodecanoyl-CoA) (EC 1.1.1.211, 1.1.1.35), encoded by PINHENFL_02036 or PINHENFL_02083.
- FAD + Hexanoyl-CoA (n-C6:0CoA) <=> FADH2 + Trans-Hex-2-enoyl-CoA in the cytosol. Acyl-CoA dehydrogenase (hexanoyl-CoA) (EC 1.3.99.3), encoded by PINHENFL_02576.
- (S)-3-Hydroxyhexanoyl-CoA <=> H2O + Trans-Hex-2-enoyl-CoA in the cytosol. 3-hydroxyacyl-CoA dehydratase (3-hydroxyhexanoyl-CoA) (EC 4.2.1.17, 4.2.1.74), encoded by PINHENFL_02036 or PINHENFL_02083 or PINHENFL_03573.
- 3-Oxooctanoyl-CoA + H+ + NADH <=> (S)-3-Hydroxyoctanoyl-CoA + NAD+ in the cytosol. 3-hydroxyacyl-CoA dehydrogenase (3-oxooctanoyl-CoA) (EC 1.1.1.211, 1.1.1.35), encoded by PINHENFL_02036 or PINHENFL_02083.
- (S)-3-Hydroxyoctanoyl-CoA + NAD+ => 3-Oxooctanoyl-CoA + H+ + NADH in the cytosol. 3-hydroxyacyl-CoA dehydrogenase (3-oxooctanoyl-CoA) (EC 1.1.1.211, 1.1.1.35), encoded by PINHENFL_02036 or PINHENFL_02083.
- Butanoyl-CoA + FAD => Crotonoyl-CoA + FADH2 in the cytosol. Acyl-CoA dehydrogenase (butanoyl-CoA) (EC 1.3.3.6, 1.3.8.1, 1.3.8.7, 1.3.99.-, 1.3.99.3), encoded by PINHENFL_02576.
- 3-Oxohexanoyl-CoA + H+ + NADH <=> (S)-3-Hydroxyhexanoyl-CoA + NAD+ in the cytosol. 3-hydroxyacyl-CoA dehydrogenase (3-oxohexanoyl-CoA) (EC 1.1.1.211, 1.1.1.35), encoded by PINHENFL_02036 or PINHENFL_02083.
- (S)-3-Hydroxyhexanoyl-CoA + NAD+ => 3-Oxohexanoyl-CoA + H+ + NADH in the cytosol. 3-hydroxyacyl-CoA dehydrogenase (3-oxohexanoyl-CoA) (EC 1.1.1.211, 1.1.1.35), encoded by PINHENFL_02036 or PINHENFL_02083.
- (S)-3-Hydroxybutanoyl-CoA + NAD+ => Acetoacetyl-CoA + H+ + NADH in the cytosol. 3-hydroxyacyl-CoA dehydrogenase (acetoacetyl-CoA) (EC 1.1.1.35), encoded by PINHENFL_02036 or PINHENFL_02083.
- Acetoacetyl-CoA + CoA => 2 Acetyl-CoA in the cytosol. 3-ketoacyl-CoA thiolase (EC 2.3.1.9), encoded by PINHENFL_02037 or PINHENFL_02084.
- 3-Oxooctadecanoyl-CoA + H+ + NADH <=> (S)-3-Hydroxyoctadecanoyl-CoA + NAD+ in the cytosol. 3-hydroxyacyl-CoA dehydrogenase (3-oxooctadecanoyl-CoA), peroxisomal (EC 1.1.1.35), encoded by PINHENFL_02036 or PINHENFL_02083.
- (S)-3-Hydroxyoctadecanoyl-CoA + NAD+ => 3-Oxooctadecanoyl-CoA + H+ + NADH in the cytosol. 3-hydroxyacyl-CoA dehydrogenase (3-oxooctadecanoyl-CoA) (EC 1.1.1.35), encoded by PINHENFL_02036 or PINHENFL_02083.

Subsystem: Membrane Lipid Metabolism